Fructose and mannose metabolism in Arachnia propionica
Subsystem of 1750.7 (emmamglass/ProbioticsAndWomensHealth), a genome-scale metabolic model of Arachnia propionica. It holds 18 reactions and 32 genes.
The model file names no subsystems; reactions are grouped by the subsystem or pathway that their identifiers have in BiGG, VMH, KEGG or MetaCyc, so a group may be only a fragment of its pathway.
Identifiers like ppc:HMPREF9154_2327 are KEGG genes, often of other species, which seem to stand in for this genome's matching genes.

1. Protein-N(pai)-phosphohistidine:sugar N(pai)-phosphotransferase, EC 2.7.1.69
   Sorbitol + Protein N-pros-phosphohistidine ⇌ D-mannitol-1-phosphate + Protein histidine  (cytosol)
   Genes: ppc:HMPREF9154_2327 or ppc:HMPREF9154_2329 or ppc:HMPREF9154_2328

2. D-sorbitol-6-phosphate:NAD 2-oxidoreductase, EC 1.1.1.140
   NAD + D-mannitol-1-phosphate ⇌ NADH + H+ + D-fructose-6-phosphate  (cytosol)
   Genes: ppc:HMPREF9154_0648

3. rxn02313, EC 1.1.1.-
   L-Sorbose 1P + NADPH + H+ ⇌ NADP + D-mannitol-1-phosphate  (cytosol)
   Genes: ppc:HMPREF9154_0649

4. D-Mannitol-1-Phosphate:Nad+ 5-Oxidoreductase, EC 1.1.1.140
   NAD + D-mannitol-1-phosphate ⇌ NADH + H+ + 6-O-phosphonato-beta-D-fructofuranose  (cytosol)
   Genes: ppc:HMPREF9154_1009

5. Diphosphate:Beta-D-Fructose-6-Phosphate 1-Phosphotransferase, EC 2.7.1.90
   6-O-phosphonato-beta-D-fructofuranose + PPi ⇌ 1,6-di-O-phosphonato-beta-D-fructofuranose + Phosphate + H+  (cytosol)
   Genes: ppc:HMPREF9154_0041 or ppc:HMPREF9154_1570

6. D-mannose-6-phosphate aldose-ketose-isomerase, EC 5.3.1.8
   D-mannose-6-phosphate ⇌ 6-O-phosphonato-beta-D-fructofuranose  (cytosol)
   Genes: tbi:Tbis_0758 or ppc:HMPREF9154_0725

7. ATP:D-fructose 6-phosphotransferase, EC 2.7.1.1, 2.7.1.4
   ATP + D-Fructose ⇌ ADP + H+ + 6-O-phosphonato-beta-D-fructofuranose  (cytosol)
   Genes: ppc:HMPREF9154_2515 or ppc:HMPREF9154_1760

8. Protein-N(pai)-phosphohistidine:sugar N(pai)-phosphotransferase, EC 2.7.1.69
   D-Mannitol + Protein N-pros-phosphohistidine ⇌ 1-O-phosphonato-D-mannitol + Protein histidine  (cytosol)
   Genes: prv:G7070_05745 or amyy:YIM_10435 or dat:HRM2_08670

9. D-Allose-6-Phosphate Aldose-Ketose-Isomerase, EC 5.3.1.-
   D-Allose 6-phosphate ⇌ Allulose 6-phosphate  (cytosol)
   Genes: ppc:HMPREF9154_0699 or ppc:HMPREF9154_2287 or ppc:HMPREF9154_1850

10. D-Glucitol:NAD+ 2-oxidoreductase, EC 1.1.1.124, 1.1.1.138, 1.1.1.14
   NAD + Sorbitol ⇌ NADH + H+ + D-Fructose  (cytosol)
   Genes: ppc:HMPREF9154_1219 or ppc:HMPREF9154_0654

11. beta-D-Fructan fructohydrolase, EC 3.2.1.80
   Levan + H2O ⇌ D-Fructose  (cytosol)
   Genes: ppc:HMPREF9154_2715 or marf:CJ739_2575

12. D-Fructose 1-phosphate D-glyceraldehyde-3-phosphate-lyase, EC 4.1.2.13
   D-fructose-1-phosphate ⇌ Glycerone-phosphate + D-Glyceraldehyde  (cytosol)
   Genes: ppc:HMPREF9154_0919 or ppc:HMPREF9154_3053 or ppc:HMPREF9154_0604

13. ATP:D-glyceraldehyde 3-phosphotransferase, EC 2.7.1.28
   D-Glyceraldehyde + ATP ⇌ ADP + H+ + Glyceraldehyde3-phosphate  (cytosol)
   Genes: pak:HMPREF0675_3688

14. L-Fucose Aldose-Ketose-Isomerase, EC 5.3.1.25, 5.3.1.3
   L-Fucose ⇌ L-Fuculose  (cytosol)
   Genes: ppc:HMPREF9154_0923

15. D-Mannose 6-phosphate 1,6-phosphomutase, EC 5.4.2.8
   D-Mannose1-phosphate ⇌ D-mannose-6-phosphate  (cytosol)
   Genes: ppc:HMPREF9154_1141 or ppc:HMPREF9154_0962

16. ATP:L-rhamnulose 1-phosphotransferase, EC 2.7.1.5
   L-Rhamnulose + ATP ⇌ L-Rhamnulose 1-phosphate + ADP + H+  (cytosol)
   Genes: ppc:HMPREF9154_0925

17. L-fucose:NAD+ 1-oxidoreductase, EC 1.1.1.122
   NAD + L-Fucose ⇌ L-Fucono-1,5-lactone + NADH + H+  (cytosol)
   Genes: hadh:FRZ61_39140

18. Mannose-1-Phosphate Guanylyltransferase, EC 2.7.7.13
   GTP + D-Mannose1-phosphate → PPi + GDP-mannose  (cytosol)
   Genes: ppc:HMPREF9154_0955

Genes: ppc:HMPREF9154_0041, ppc:HMPREF9154_1570, tbi:Tbis_0758, ppc:HMPREF9154_0725, ppc:HMPREF9154_2327, ppc:HMPREF9154_2329, ppc:HMPREF9154_2328, ppc:HMPREF9154_0699, ppc:HMPREF9154_2287, ppc:HMPREF9154_1850, pak:HMPREF0675_3688, ppc:HMPREF9154_1219, ppc:HMPREF9154_0654, ppc:HMPREF9154_0919, ppc:HMPREF9154_3053, ppc:HMPREF9154_0604, ppc:HMPREF9154_2515, ppc:HMPREF9154_1760, ppc:HMPREF9154_0648, ppc:HMPREF9154_0649, ppc:HMPREF9154_1009, ppc:HMPREF9154_2715, marf:CJ739_2575, prv:G7070_05745, amyy:YIM_10435, dat:HRM2_08670, ppc:HMPREF9154_0923, ppc:HMPREF9154_1141, ppc:HMPREF9154_0962, ppc:HMPREF9154_0925, hadh:FRZ61_39140, ppc:HMPREF9154_0955